One subsystem of Rectum.out.p_ctg.gfa.seq.fa.len.circular.fa.122 (ParkinsonLab/ChickenGIT_modeling), a genome-scale metabolic model of an organism or community that the file does not name: 6 reactions and 4 genes.

1. ATP:acetate phosphotransferase, EC 2.7.2.1
   ATP + Acetate <=> ADP + Acetylphosphate  (cytosol)
   Genes: Rectum_out_p_ctg_gfa_seq_fa_len_circular_806443_807612

2. acetyl-CoA:phosphate acetyltransferase, EC 2.3.1.8
   Phosphate + Acetyl-CoA <=> CoA + Acetylphosphate  (cytosol)
   Genes: Rectum_out_p_ctg_gfa_seq_fa_len_circular_805418_806407

3. (S)-Lactate:NAD+ oxidoreductase, EC 1.1.1.27
   NAD + L-Lactate <=> H+ + Pyruvate + NADH  (cytosol)
   Genes: Rectum_out_p_ctg_gfa_seq_fa_len_circular_225595_226512

4. Acetyl-CoA:formate C-acetyltransferase, EC 2.3.1.54
   Pyruvate + CoA => Acetyl-CoA + Formate  (cytosol)
   Genes: Rectum_out_p_ctg_gfa_seq_fa_len_circular_288217_285992

5. 3-Mercaptolactate:NAD+ oxidoreductase, EC 1.1.1.27
   NAD + 3-Mercaptolactate <=> H+ + NADH + Mercaptopyruvate  (cytosol)
   Genes: Rectum_out_p_ctg_gfa_seq_fa_len_circular_225595_226512

6. propanoyl-CoA:formate C-propanoyltransferase, EC 2.3.1.54
   CoA + 2-Oxobutyrate => Formate + Propionyl-CoA  (cytosol)
   Genes: Rectum_out_p_ctg_gfa_seq_fa_len_circular_288217_285992

Subsystem: (S)-lactate fermentation to propanoate, acetate and hydrogen